KBase model GCF_000445425.4: Aminobenzoate degradation
Organism: Borrelia miyamotoi LB-2001
3 reactions.
The model file names no subsystems; reactions are grouped by the subsystem or pathway that their identifiers have in BiGG, VMH, KEGG or MetaCyc, so a group may be only a fragment of its pathway.

1. phenol,NADPH:oxogen oxidoreductase (2-hydroxylating) (rxn00586_c0), EC 1.14.13.7
   H2O + NADP + Catechol -> NADPH + O2 + H+ + Phenol  (cytosol)
   KEGG R00815

2. Anthranilate,NADPH:oxygen oxidoreductase (1,2-hydroxylating, deaminating, decarboxylating) (rxn00595_c0), EC 1.14.12.1
   NADP + CO2 + NH3 + Catechol -> NADPH + O2 + 3 H+ + Anthranilate  (cytosol)
   KEGG R00825

3. (S)-2-Hydroxy-2-(4-hydroxyphenyl)acetate:oxygen 1-oxidoreductase (rxn01934_c0), EC 1.1.3.19
   CO2 + H2O2 + p-Hydroxybenzaldehyde -> O2 + H+ + (S)-4-Hydroxymandelate  (cytosol)
   KEGG R02673